# Starch and sucrose metabolism - Microbacterium sp. PAMC21962
KEGG pathway micp00500
Organism: Microbacterium sp. PAMC21962 (Prokaryotes > Bacteria > Actinomycetota > Microbacterium)
The steps and any description are KEGG's general ones. This genome's genes are matched to them by orthology.
Only part of this genome's gene assignments is listed here.
Class: Metabolism > Carbohydrate metabolism

## Reactions
  Starch => D-Glucose 1-phosphate. Starch + Orthophosphate <=> Amylose + D-Glucose 1-phosphate (R02111, EC 2.4.1.1). Catalysed by 4-alpha-glucanotransferase: malQ (KY498_11955).
  D-Glucose 1-phosphate <=> D-Glucose 6-phosphate (R08639, EC 5.4.2.2). Catalysed by phosphoglucomutase: pgm (KY498_09270).
  Maltose => D-Glucose + Amylose. Amylose + n D-Glucose <=> n Maltose (R05196, EC 2.4.1.25). Catalysed by 4-alpha-glucanotransferase: malQ.
